Pathway: Cell cycle - Caulobacter - Erythrobacter sp. JK5
KEGG pathway eryt04112
Organism: Erythrobacter sp. JK5 (Prokaryotes > Bacteria > Alphaproteobacteria > Erythrobacter)
Derived from the reference map by orthology, which does not show that the pathway is active here.
Class: Cellular Processes > Cell growth and death

Interactions and regulation (reference wiring, genes placed by orthology):
  dnaA induces expression of KDC96_15325 [dnaB].
  lon inhibits KDC96_08320 [ccrM].
  The complex of KDC96_09475 [clpP] + clpX inhibits KDC96_14425 [ctrA].
  The complex of KDC96_09475 [clpP] + clpX inhibits KDC96_03365 [cpdR].
  KDC96_14425 [ctrA] induces expression of KDC96_14270 [divK], KDC96_08810 [ftsQ], ftsZ, ftsA, KDC96_08835 [ftsW], murG, KDC96_08320 [ccrM] and KDC96_01460 [flp]/KDC96_06065 [flp]/KDC96_06070 [flp].
  KDC96_14270 [divK] inhibits KDC96_03315 [cckA].
  KDC96_03315 [cckA] activates KDC96_09420 [chpT] by phosphorylation.
  KDC96_09420 [chpT] activates KDC96_14425 [ctrA] by phosphorylation.
  KDC96_09420 [chpT] inhibits KDC96_03365 [cpdR] by phosphorylation.

Genes:
  lon (KDC96_07370): (GenBank) endopeptidase La [K01338; EC 3.4.21.53]
  KDC96_09475: ATP-dependent Clp protease proteolytic subunit [K01358; EC 3.4.21.92]
  dnaA (KDC96_15505): (GenBank) chromosomal replication initiator protein DnaA [K02313]
  KDC96_15325: replicative DNA helicase [K02314; EC 5.6.2.3]
  murG (KDC96_08830): (GenBank) undecaprenyldiphospho-muramoylpentapeptide beta-N-acetylglucosaminyltransferase [K02563; EC 2.4.1.227]
  KDC96_01460: Flp family type IVb pilin [K02651]
  KDC96_06065: Flp family type IVb pilin [K02651]
  KDC96_06070: Flp family type IVb pilin [K02651]
  ftsZ (KDC96_08800): (GenBank) cell division protein FtsZ [K03531]
  clpX (KDC96_09470): (GenBank) ATP-dependent Clp protease ATP-binding subunit ClpX [K03544]
  KDC96_08835: cell division protein FtsW [K03588; EC 2.4.99.28]
  KDC96_08810: FtsQ-type POTRA domain-containing protein [K03589]
  ftsA (KDC96_08805): (GenBank) cell division protein FtsA [K03590]
  KDC96_14270: response regulator [K11443]
  rseP (KDC96_07260): (GenBank) RIP metalloprotease RseP [K11749; EC 3.4.24.-]
  KDC96_08320: site-specific DNA-methyltransferase [K13581; EC 2.1.1.72]
  KDC96_14425: response regulator transcription factor [K13584]
  KDC96_03315: response regulator [K13587; EC 2.7.13.3]
  KDC96_09420: histidine phosphotransferase [K13588]
  KDC96_03365: response regulator [K13589]
